KBase model GCF_000215705.1: Terpenoid backbone biosynthesis
Organism: Ramlibacter tataouinensis TTB310
12 reactions and 8 genes.
The model file names no subsystems; reactions are grouped by the subsystem or pathway that their identifiers have in BiGG, VMH, KEGG or MetaCyc, so a group may be only a fragment of its pathway.

reaction | equation | compartment | EC | gene rule | PMID
dimethyallyl diphosphate:NADP+ oxidoreductase | NADPH + H+ + 1-Hydroxy-2-methyl-2-butenyl 4-diphosphate -> H2O + NADP + DMAPP | cytosol | 1.17.1.2 | RTA_RS15505 | -
Dimethylallyl-diphosphate:isopentenyl-diphosphate | Isopentenyldiphosphate + DMAPP -> PPi + H+ + Geranyldiphosphate | cytosol | 2.5.1.1 | RTA_RS14910 and RTA_RS06700 | -
Geranyl-diphosphate:isopentenyl-diphosphate geranyltrans-transferase | Isopentenyldiphosphate + Geranyldiphosphate -> PPi + H+ + Farnesyldiphosphate | cytosol | 2.5.1.10 | RTA_RS14910 and RTA_RS06700 | -
trans,trans-Farnesyl-diphosphate:isopentenyl-diphosphate farnesyltranstransferase | Isopentenyldiphosphate + Farnesyldiphosphate -> PPi + H+ + Geranylgeranyl diphosphate | cytosol | 2.5.1.29 | RTA_RS14910 | -
Undecaprenyl diphosphate synthase | 8 Isopentenyldiphosphate + Farnesyldiphosphate <-> 8 PPi + 8 H+ + Bactoprenyl diphosphate | cytosol | 2.5.1.31 | RTA_RS08960 | -
1-Deoxy-D-xylulose-5-phosphate isomeroreductase | NADP + 2-C-methyl-D-erythritol4-phosphate <-> NADPH + H+ + 1-deoxy-D-xylulose5-phosphate | cytosol | 1.1.1.267 | RTA_RS08970 | -
1-hydroxy-2-methyl-2-(E)-butenyl 4-diphosphate reductase (dmpp) | NADH + H+ + 1-Hydroxy-2-methyl-2-butenyl 4-diphosphate -> H2O + NAD + DMAPP | cytosol | 1.17.1.2 | RTA_RS15505 | -
isopentenyl-diphosphate:NAD+ oxidoreductase | NADH + H+ + 1-Hydroxy-2-methyl-2-butenyl 4-diphosphate -> H2O + NAD + Isopentenyldiphosphate | cytosol | 1.17.1.2 | RTA_RS15505 | -
CTP: 2-C-Methyl-D-erythritol 4-phosphate cytidylyltransferase | CTP + 2-C-methyl-D-erythritol4-phosphate <-> PPi + 4--cytidine5-diphospho-2-C-methyl-D-erythritol | cytosol | 2.7.7.60 | RTA_RS08845 | -
ATP:4-(Cytidine 5'-diphospho)-2-C-methyl-D-erythritol 2-phosphotransferase | ATP + 4--cytidine5-diphospho-2-C-methyl-D-erythritol <-> ADP + H+ + 2-phospho-4--cytidine5-diphospho-2-C-methyl-D-erythritol | cytosol | 2.7.1.148 | RTA_RS17010 | -
2-Phospho-4-(cytidine 5'-diphospho)-2-C-methyl-D-erythritol CMP-lyase (cyclizing) | 2-phospho-4--cytidine5-diphospho-2-C-methyl-D-erythritol <-> CMP + 2-C-methyl-D-erythritol2-4-cyclodiphosphate | cytosol | 4.6.1.12 | RTA_RS08850 | -
isopentenyl-diphosphate:NAD(P)+ oxidoreductase | NADPH + H+ + 1-Hydroxy-2-methyl-2-butenyl 4-diphosphate -> H2O + NADP + Isopentenyldiphosphate | cytosol | 1.17.1.2 | RTA_RS15505 | -